Oxidative phosphorylation in Pseudomonas aeruginosa UCBPP-PA14
Subsystem of Pseudomonas aeruginosa PA14 (Biobuilder-ai/coculture_Bmeg_Paer), a genome-scale metabolic model of Pseudomonas aeruginosa UCBPP-PA14. It holds 5 reactions and 11 genes.
The model file names no subsystems; reactions are grouped by the subsystem or pathway that their identifiers have in BiGG, VMH, KEGG or MetaCyc, so a group may be only a fragment of its pathway.

1. rJB00263, EC 1.6.5.3, 1.6.5.8, 1.6.5.9, 1.6.99.3
   NADH + H+ + Ubiquinone-9 -> NAD+ + Ubiquinol-9  (cytosol)
   Genes: PA14_58870 or PA14_65760

2. rJB00265, EC 1.6.5.5, 1.6.5.2
   H+ + NADPH + Ubiquinone-9 -> NADP+ + Ubiquinol-9  (cytosol)
   Genes: PA14_29460 or PA14_00250 or PA14_65760

3. rJB00260, EC 1.1.5.3
   Glycerol 3-phosphate + Ubiquinone-9 -> Dihydroxyacetone phosphate + Ubiquinol-9  (cytosol)
   Genes: PA14_24950 or PA14_17930 or PA14_45170

4. rJB00271, EC 1.10.2.2
   2 Ferricytochrome c [cytosol] + 2 H+ [cytosol] + Ubiquinol-9 [cytosol] <-> 2 Ferrocytochrome c [cytosol] + 2 H+ [periplasm] + Ubiquinone-9 [cytosol]
   Genes: PA14_57570 and PA14_57560 and PA14_57540

5. Cytochrome c peroxidase (CCPpp), EC 1.11.1.5
   2 Ferrocytochrome c [cytosol] + Hydrogen peroxide [periplasm] -> 2 Ferricytochrome c [cytosol] + 2 H2O [periplasm]
   Genes: PA14_60700

Genes: PA14_58870, PA14_65760, PA14_29460, PA14_00250, PA14_24950, PA14_17930, PA14_45170, PA14_57570, PA14_57560, PA14_57540, PA14_60700